One subsystem of ModelinRefCondition_5mta (SystemsBioinformatics/cbmpy), a genome-scale metabolic model of an organism or community that the file does not name: 5 reactions.
The model file names no subsystems; reactions are grouped by the subsystem or pathway that their identifiers have in BiGG, VMH, KEGG or MetaCyc, so a group may be only a fragment of its pathway.

reaction | equation | compartment | EC | gene rule | PMID
UDP-N-acetylglucosamine acyltransferase | (R)-3-Hydroxytetradecanoyl-[acyl-carrier protein] + UDP-N-acetyl-D-glucosamine ⇌ acyl carrier protein + UDP-3-O-(3-hydroxytetradecanoyl)-N-acetylglucosamine | cytosol | 2.3.1.129 | - | -
UDP-3-O-acetylglucosamine deacetylase | H2O + UDP-3-O-(3-hydroxytetradecanoyl)-N-acetylglucosamine → Acetate + UDP-3-O-(3-hydroxytetradecanoyl)-D-glucosamine | cytosol | 3.5.1.108 | - | -
UDP-3-O-(3-hydroxymyristoyl)glucosamine acyltransferase | (R)-3-Hydroxytetradecanoyl-[acyl-carrier protein] + UDP-3-O-(3-hydroxytetradecanoyl)-D-glucosamine → H+ + acyl carrier protein + UDP-2,3-bis(3-hydroxytetradecanoyl)glucosamine | cytosol | 2.3.1.191 | - | -
UDP-sugar hydrolase | H2O + UDP-2,3-bis(3-hydroxytetradecanoyl)glucosamine → 2 H+ + 2,3-Bis(3-hydroxytetradecanoyl)-beta-D-glucosaminyl 1-phosphate + UMP | cytosol | 3.6.1.54 | - | -
Lipid A disaccaride synthase | 2,3-Bis(3-hydroxytetradecanoyl)-beta-D-glucosaminyl 1-phosphate + UDP-2,3-bis(3-hydroxytetradecanoyl)glucosamine → H+ + UDP + Lipid A Disaccharide | cytosol | 2.4.1.182 | - | -

Subsystem: Lipopolysaccharide Biosynthesis / Recycling